A KEGG organism pathway
Organism: Francisella tularensis subsp. tularensis TI0902 (Prokaryotes > Bacteria > other Gammaproteobacteria > Francisella)
Derived from the reference map by orthology, which does not show that the pathway is active here.

Reaction sequence 1:
1. Starch => D-Glucose 1-phosphate. Starch + Orthophosphate <=> Amylose + D-Glucose 1-phosphate (R02111, EC 2.4.1.1). Catalysed by glycogen phosphorylase: malP (FTV_0387); 4-alpha-glucanotransferase: malA (FTV_0388); pullulanase: pulB (FTV_0382).
2. D-Glucose 1-phosphate <=> D-Glucose 6-phosphate (R08639, EC 5.4.2.2). Catalysed by phosphoglucomutase: pgm (FTV_0384).

Reaction sequence 2 (genes listed for only part of it):
1. D-Glucose 1-phosphate => UDP-glucose. UTP + D-Glucose 1-phosphate <=> Diphosphate + UDP-glucose (R00289, EC 2.7.7.9). Catalysed by UTP--glucose-1-phosphate uridylyltransferase: galU (FTV_0715).
2. UDP-glucose => Amylose. Reaction R00292. No gene is listed for this step.
3. From the substrate of step 1: D-Glucose 1-phosphate => ADP-glucose. Reaction R00948. No gene is listed for this step.
4. ADP-glucose => Amylose. ADP-glucose + Amylose <=> ADP + Amylose (R02421, EC 2.4.1.21). Catalysed by starch synthase: glgA (FTV_0386).
5. Amylose <=> Starch (R02110, EC 2.4.1.18). Catalysed by 1,4-alpha-glucan branching enzyme: glgB (FTV_0383).

Further reactions:
  D-Glucose => D-Glucose 6-phosphate. ATP + D-Glucose <=> ADP + D-Glucose 6-phosphate (R00299, EC 2.7.1.2). Catalysed by glucokinase: glk1 (FTV_1238); glucokinase: FTV_0886.
  D-Glucose 6-phosphate <=> D-Fructose 6-phosphate (R00771, EC 5.3.1.9). Catalysed by glucose-6-phosphate isomerase: pgi (FTV_1257).
  Maltose => D-Glucose + Amylose. Amylose + n D-Glucose <=> n Maltose (R05196, EC 2.4.1.25). Catalysed by 4-alpha-glucanotransferase: malA.
  Sucrose => D-Glucose + D-Fructose. Sucrose + H2O <=> D-Fructose + D-Glucose (R00801, EC 3.2.1.26). Catalysed by beta-fructofuranosidase: FTV_1564.
  D-Fructose => D-Fructose 6-phosphate. ATP + D-Fructose <=> ADP + D-Fructose 6-phosphate (R00760, EC 2.7.1.4). Catalysed by fructokinase: cscK (FTV_1273).
  Sucrose 6-phosphate => D-Fructose + D-Glucose 6-phosphate. Sucrose 6-phosphate + H2O <=> D-Fructose + D-Glucose 6-phosphate (R03921, EC 3.2.1.26). Catalysed by beta-fructofuranosidase: FTV_1564.

Name of this pathway: Starch and sucrose metabolism - Francisella tularensis subsp. tularensis TI0902
KEGG pathway ftt00500
Class: Metabolism > Carbohydrate metabolism

Modules complete in this genome:
  Glycogen degradation, glycogen => glucose-6P (M00855)
